Cardiolipin Biosynthesis CL(a-13:0/a-25:0/i-13:0/i-22:0) (SMP0045076, PW045980)

Organism: Homo sapiens
Category: Disease

Description:
Cardiolipin (CL) is an important component of the inner mitochondrial membrane where it constitutes about 20% of the total lipid composition. It is essential for the optimal function of numerous enzymes that are involved in mitochondrial energy metabolism. (Wikipedia) Cardiolipin biosynthesis occurs mainly in the mitochondria, but there also exists an alternative synthesis route for CDP-diacylglycerol that takes place in the endoplasmic reticulum. This second route may supplement this pathway. All membrane-localized enzymes are coloured dark green in the image. First, dihydroxyacetone phosphate (or glycerone phosphate) from glycolysis is used by the cytosolic enzyme glycerol-3-phosphate dehydrogenase [NAD(+)] to synthesize sn-glycerol 3-phosphate. Second, the mitochondrial outer membrane enzyme glycerol-3-phosphate acyltransferase esterifies an acyl-group to the sn-1 position of sn-glycerol 3-phosphate to form 1-acyl-sn-glycerol 3-phosphate (lysophosphatidic acid or LPA). Third, the enzyme 1-acyl-sn-glycerol-3-phosphate acyltransferase converts LPA into phosphatidic acid (PA or 1,2-diacyl-sn-glycerol 3-phosphate) by esterifying an acyl-group to the sn-2 position of the glycerol backbone. PA is then transferred to the inner mitochondrial membrane to continue cardiolipin synthesis. Fourth, magnesium-dependent phosphatidate cytidylyltransferase catalyzes the conversion of PA into CDP-diacylglycerol. Fifth, CDP-diacylglycerol--glycerol-3-phosphate 3-phosphatidyltransferase synthesizes phosphatidylglycerophosphate (PGP). Sixth, phosphatidylglycerophosphatase and protein-tyrosine phosphatase dephosphorylates PGP to form phosphatidylglycerol (PG). Last, cardiolipin synthase catalyzes the synthesis of cardiolipin by transferring a phosphatidyl group from a second CDP-diacylglycerol to PG. It requires a divalent metal cation cofactor. Newly synthesized cardiolipins undergo remodeling, a process carried out by the enzyme tafazzin. A mutated tafazzin gene disrupts this post-synthetic remodeling and causes Barth syndrome (BTHS), an X-linked human disease (PMID: 16973164). BTHS patients seem to lack acyl specificity and consequently, many potential cardiolipin species can exist (PMID: 16226238).

Steps:
1. NADH + Dihydroxyacetone phosphate + Hydrogen Ion => NAD + Glycerol 3-phosphate; catalysed by Glycerol-3-phosphate dehydrogenase [NAD(+)], cytoplasmic (GPD1)
2. Anteisotridecanoyl-CoA + Glycerol 3-phosphate => Coenzyme A + LPA(a-13:0/0:0); catalysed by Glycerol-3-phosphate acyltransferase 1, mitochondrial (GPAM)
3. Anteisopentacosanoyl-CoA + LPA(a-13:0/0:0) => Coenzyme A + PA(a-13:0/a-25:0); catalysed by 1-acyl-sn-glycerol-3-phosphate acyltransferase epsilon (AGPAT5)
4. Cytidine triphosphate + PA(a-13:0/a-25:0) => CDP-DG(a-13:0/a-25:0) + Pyrophosphate; catalysed by Phosphatidate cytidylyltransferase 2 (CDS2); EC 2.7.7.41
5. CDP-DG(a-13:0/a-25:0) + Glycerol 3-phosphate => PGP(a-13:0/a-25:0) + Cytidine monophosphate; catalysed by CDP-diacylglycerol--glycerol-3-phosphate 3-phosphatidyltransferase, mitochondrial (PGS1); EC 2.7.8.5
6. PGP(a-13:0/a-25:0) + Water => PG(a-13:0/a-25:0) + Phosphate; catalysed by Phosphatidylglycerophosphatase and protein-tyrosine phosphatase 1 (PTPMT1)
7. CDP-DG(i-13:0/i-22:0) + PG(a-13:0/a-25:0) => Cytidine monophosphate + CL(a-13:0/a-25:0/i-13:0/i-22:0); catalysed by Cardiolipin synthase (CRLS1)

Linked pathways:
Glycolysis via Dihydroxyacetone phosphate

Proteins:
Phosphatidate cytidylyltransferase 2 (CDS2, O95674); Cardiolipin synthase (CRLS1, Q9UJA2); CDP-diacylglycerol--glycerol-3-phosphate 3-phosphatidyltransferase, mitochondrial (PGS1, Q32NB8); Glycerol-3-phosphate acyltransferase 1, mitochondrial (GPAM, Q9HCL2); Glycerol-3-phosphate dehydrogenase [NAD(+)], cytoplasmic (GPD1, P21695); Phosphatidylglycerophosphatase and protein-tyrosine phosphatase 1 (PTPMT1, Q8WUK0); 1-acyl-sn-glycerol-3-phosphate acyltransferase epsilon (AGPAT5, Q9NUQ2)

Metabolites:
Anteisopentacosanoyl-CoA; Anteisotridecanoyl-CoA; CDP-DG(a-13:0/a-25:0); CDP-DG(i-13:0/i-22:0); CL(a-13:0/a-25:0/i-13:0/i-22:0); Coenzyme A; Cytidine monophosphate; Cytidine triphosphate; Dihydroxyacetone phosphate; Glycerol 3-phosphate; Hydrogen Ion; LPA(a-13:0/0:0); NAD; NADH; PA(a-13:0/a-25:0); PG(a-13:0/a-25:0); PGP(a-13:0/a-25:0); Phosphate; Pyrophosphate; Water

References:
PMID 16678169, PMID 21173190, PMID 22409430, PMID 18238778, PMID 16460752, PMID 24549054, PMID 7772607, PMID 14702039, PMID 17974005